GCF_964246095.1 (pascalaldo/bigg_models_data): Starch and sucrose metabolism
Organism: an organism or community that the file does not name
8 reactions and 10 genes.
The model file names no subsystems; reactions are grouped by the subsystem or pathway that their identifiers have in BiGG, VMH, KEGG or MetaCyc, so a group may be only a fragment of its pathway.

- Cellobiose 6 phosphate C12H21O14P + H2O => D-Glucose 6-phosphate + D-Glucose + 2 H+ in the cytosol. 6PHBG_2, encoded by CLOINNGCF_964246095_02315 or CLOINNGCF_964246095_04660 or CLOINNGCF_964246095_10490 or CLOINNGCF_964246095_18930.
- H2O + Alpha,alpha'-Trehalose 6-phosphate <=> D-Fructose + D-Glucose 6-phosphate in the cytosol. Beta-fructofuranosidase, encoded by CLOINNGCF_964246095_12725.
- H2O + Maltose 6'-phosphate <=> D-Glucose 6-phosphate + D-Glucose in the cytosol. Maltose 6  phosphate glucosidase (EC 3.2.1.122), encoded by CLOINNGCF_964246095_12725 or CLOINNGCF_964246095_18930.
- Cellobiose + H2O <=> 2 D-Glucose in the cytosol. Beta-glucosidase (EC 3.2.1.21, 3.2.1.74), encoded by CLOINNGCF_964246095_12360.
- ATP + Cellobiose + H2O => ADP + D-Glucose 6-phosphate + D-Glucose + H+ in the cytosol. Beta-glucoside kinase, encoded by CLOINNGCF_964246095_06405.
- H2O + Maltose => 2 D-Glucose in the cytosol. Alpha glucosidase (EC 3.2.1.20), encoded by CLOINNGCF_964246095_13100.
- Maltose + Phosphate => H2O + Maltose 6'-phosphate in the cytosol. MNXR86162, encoded by CLOINNGCF_964246095_13095.
- Beta D Glucose 1 phosphate => D-Glucose 6-phosphate in the cytosol. PGMT_2, encoded by CLOINNGCF_964246095_19725.

Genes: CLOINNGCF_964246095_02315, CLOINNGCF_964246095_04660, CLOINNGCF_964246095_10490, CLOINNGCF_964246095_18930, CLOINNGCF_964246095_12360, CLOINNGCF_964246095_06405, CLOINNGCF_964246095_12725, CLOINNGCF_964246095_13100, CLOINNGCF_964246095_13095, CLOINNGCF_964246095_19725